Cardiolipin Biosynthesis CL(16:0/i-18:0/i-20:0/i-22:0) (PW210720)

Organism: Homo sapiens
Category: Metabolic

Description:
Cardiolipin (CL) is an important component of the inner mitochondrial membrane where it constitutes about 20% of the total lipid composition. It is essential for the optimal function of numerous enzymes that are involved in mitochondrial energy metabolism (Wikipedia). Cardiolipin biosynthesis occurs mainly in the mitochondria, but there also exists an alternative synthesis route for CDP-diacylglycerol that takes place in the endoplasmic reticulum. This second route may supplement this pathway. All membrane-localized enzymes are coloured dark green in the image. First, dihydroxyacetone phosphate (or glycerone phosphate) from glycolysis is used by the cytosolic enzyme glycerol-3-phosphate dehydrogenase [NAD(+)] to synthesize sn-glycerol 3-phosphate. Second, the mitochondrial outer membrane enzyme glycerol-3-phosphate acyltransferase esterifies an acyl-group to the sn-1 position of sn-glycerol 3-phosphate to form 1-acyl-sn-glycerol 3-phosphate (lysophosphatidic acid or LPA). Third, the enzyme 1-acyl-sn-glycerol-3-phosphate acyltransferase converts LPA into phosphatidic acid (PA or 1,2-diacyl-sn-glycerol 3-phosphate) by esterifying an acyl-group to the sn-2 position of the glycerol backbone. PA is then transferred to the inner mitochondrial membrane to continue cardiolipin synthesis. Fourth, magnesium-dependent phosphatidate cytidylyltransferase catalyzes the conversion of PA into CDP-diacylglycerol. Fifth, CDP-diacylglycerol--glycerol-3-phosphate 3-phosphatidyltransferase synthesizes phosphatidylglycerophosphate (PGP). Sixth, phosphatidylglycerophosphatase and protein-tyrosine phosphatase dephosphorylates PGP to form phosphatidylglycerol (PG). Last, cardiolipin synthase catalyzes the synthesis of cardiolipin by transferring a phosphatidyl group from a second CDP-diacylglycerol to PG. It requires a divalent metal cation cofactor.

Proteins:
Glycerol-3-phosphate dehydrogenase [NAD(+)], cytoplasmic (GPD1, P21695); 1-Acyl-sn-glycerol-3-phosphate acyltransferase epsilon (AGPAT5, Q9NUQ2); Phosphatidate cytidylyltransferase 2 (CDS2, O95674); CDP-diacylglycerol--glycerol-3-phosphate 3-phosphatidyltransferase, mitochondrial (PGS1, Q32NB8); Phosphatidylglycerophosphatase and protein-tyrosine phosphatase 1 (PTPMT1, Q8WUK0); Cardiolipin synthase (CRLS1, Q9UJA2); Glycerol-3-phosphate acyltransferase

Genes in the diagram:
GPAM

Metabolites:
CDP-DG(i-20:0/i-22:0); Coenzyme A; Cytidine monophosphate; Cytidine triphosphate; Dihydroxyacetone phosphate; Glycerol 3-phosphate; Hydrogen Ion; Isooctadecanoyl-CoA; LysoPA(16:0/0:0); NAD; NADH; PG(16:0/16:0); Phosphate; Pyrophosphate; Water

Reactions among these elements:
1. Dihydroxyacetone phosphate + NADH => Glycerol 3-phosphate + NAD; catalysed by Glycerol-3-phosphate dehydrogenase [NAD(+)], cytoplasmic (GPD1)

References:
PMID 16678169, PMID 21173190, PMID 22409430, PMID 16460752